Rmarinus_578_model (steinng/rmarinus): Glycolysis / Pyruvate metabolism
Organism: an organism or community that the file does not name
4 reactions and 4 genes.

reaction | equation | compartment | EC | gene rule | PMID
PYK: pyruvate kinase | ADP + H+ + Phosphoenolpyruvate -> ATP + Pyruvate | cytosol | 2.7.1.40 | peg.837 | -
ALDD2xr: aldehyde dehydrogenase (acetaldehyde, NAD) | Acetaldehyde + H2O + NAD+ <-> Acetate + 2 H+ + NADH | cytosol | 1.2.1.3 | peg.827 | -
ACS1: acetyl-CoA synthetase | Acetate + ATP + CoA -> Acetyl-CoA + AMP + Diphosphate | cytosol | 6.2.1.1 | peg.1516 | -
ACS2: acetyl-CoA synthetase (ADP forming) | Acetate + ATP + CoA -> Acetyl-CoA + ADP + Phosphate | cytosol | 6.2.1.13 | peg.1803 | -

Genes: peg.837, peg.1516, peg.1803, peg.827